Cardiolipin Biosynthesis CL(i-13:0/18:2(9Z,11Z)/i-18:0/a-21:0) (SMP0055158, PW056066)

Organism: Homo sapiens
Category: Disease

Summary
Cardiolipin (CL) is an important component of the inner mitochondrial membrane where it constitutes about 20% of the total lipid composition. It is essential for the optimal function of numerous enzymes that are involved in mitochondrial energy metabolism. (Wikipedia) Cardiolipin biosynthesis occurs mainly in the mitochondria, but there also exists an alternative synthesis route for CDP-diacylglycerol that takes place in the endoplasmic reticulum. This second route may supplement this pathway. All membrane-localized enzymes are coloured dark green in the image. First, dihydroxyacetone phosphate (or glycerone phosphate) from glycolysis is used by the cytosolic enzyme glycerol-3-phosphate dehydrogenase [NAD(+)] to synthesize sn-glycerol 3-phosphate. Second, the mitochondrial outer membrane enzyme glycerol-3-phosphate acyltransferase esterifies an acyl-group to the sn-1 position of sn-glycerol 3-phosphate to form 1-acyl-sn-glycerol 3-phosphate (lysophosphatidic acid or LPA). Third, the enzyme 1-acyl-sn-glycerol-3-phosphate acyltransferase converts LPA into phosphatidic acid (PA or 1,2-diacyl-sn-glycerol 3-phosphate) by esterifying an acyl-group to the sn-2 position of the glycerol backbone. PA is then transferred to the inner mitochondrial membrane to continue cardiolipin synthesis. Fourth, magnesium-dependent phosphatidate cytidylyltransferase catalyzes the conversion of PA into CDP-diacylglycerol. Fifth, CDP-diacylglycerol--glycerol-3-phosphate 3-phosphatidyltransferase synthesizes phosphatidylglycerophosphate (PGP). Sixth, phosphatidylglycerophosphatase and protein-tyrosine phosphatase dephosphorylates PGP to form phosphatidylglycerol (PG). Last, cardiolipin synthase catalyzes the synthesis of cardiolipin by transferring a phosphatidyl group from a second CDP-diacylglycerol to PG. It requires a divalent metal cation cofactor. Newly synthesized cardiolipins undergo remodeling, a process carried out by the enzyme tafazzin. A mutated tafazzin gene disrupts this post-synthetic remodeling and causes Barth syndrome (BTHS), an X-linked human disease (PMID: 16973164). BTHS patients seem to lack acyl specificity and consequently, many potential cardiolipin species can exist (PMID: 16226238).

Steps
1. NADH + Dihydroxyacetone phosphate + Hydrogen Ion => NAD + Glycerol 3-phosphate; catalysed by Glycerol-3-phosphate dehydrogenase [NAD(+)], cytoplasmic (GPD1)
2. Isotridecanoyl-CoA + Glycerol 3-phosphate => Coenzyme A + LPA(i-13:0/0:0); catalysed by Glycerol-3-phosphate acyltransferase 1, mitochondrial (GPAM)
3. LPA(i-13:0/0:0) + (9Z,11Z)-Octadecadienoyl-CoA => PA(i-13:0/18:2(9Z,11Z)) + Coenzyme A; catalysed by 1-acyl-sn-glycerol-3-phosphate acyltransferase epsilon (AGPAT5)
4. PA(i-13:0/18:2(9Z,11Z)) + Cytidine triphosphate => CDP-DG(i-13:0/18:2(9Z,11Z)) + Pyrophosphate; catalysed by Phosphatidate cytidylyltransferase 2 (CDS2); EC 2.7.7.41
5. CDP-DG(i-13:0/18:2(9Z,11Z)) + Glycerol 3-phosphate => Cytidine monophosphate + PGP(i-13:0/18:2(9Z,11Z)); catalysed by CDP-diacylglycerol--glycerol-3-phosphate 3-phosphatidyltransferase, mitochondrial (PGS1); EC 2.7.8.5
6. Water + PGP(i-13:0/18:2(9Z,11Z)) => PG(i-13:0/18:2(9Z,11Z)) + Phosphate; catalysed by Phosphatidylglycerophosphatase and protein-tyrosine phosphatase 1 (PTPMT1)
7. CDP-DG(i-18:0/a-21:0) + PG(i-13:0/18:2(9Z,11Z)) => Cytidine monophosphate + CL(i-13:0/18:2(9Z,11Z)/i-18:0/a-21:0); catalysed by Cardiolipin synthase (CRLS1)

Linked pathways
Glycolysis via Dihydroxyacetone phosphate

Proteins
Phosphatidate cytidylyltransferase 2 (CDS2, O95674); Cardiolipin synthase (CRLS1, Q9UJA2); CDP-diacylglycerol--glycerol-3-phosphate 3-phosphatidyltransferase, mitochondrial (PGS1, Q32NB8); Glycerol-3-phosphate acyltransferase 1, mitochondrial (GPAM, Q9HCL2); Glycerol-3-phosphate dehydrogenase [NAD(+)], cytoplasmic (GPD1, P21695); Phosphatidylglycerophosphatase and protein-tyrosine phosphatase 1 (PTPMT1, Q8WUK0); 1-acyl-sn-glycerol-3-phosphate acyltransferase epsilon (AGPAT5, Q9NUQ2)

Metabolites
(9Z,11Z)-Octadecadienoyl-CoA; CDP-DG(i-13:0/18:2(9Z,11Z)); CDP-DG(i-18:0/a-21:0); CL(i-13:0/18:2(9Z,11Z)/i-18:0/a-21:0); Coenzyme A; Cytidine monophosphate; Cytidine triphosphate; Dihydroxyacetone phosphate; Glycerol 3-phosphate; Hydrogen Ion; Isotridecanoyl-CoA; LPA(i-13:0/0:0); NAD; NADH; PA(i-13:0/18:2(9Z,11Z)); PG(i-13:0/18:2(9Z,11Z)); PGP(i-13:0/18:2(9Z,11Z)); Phosphate; Pyrophosphate; Water

References
PMID 16678169, PMID 21173190, PMID 22409430, PMID 18238778, PMID 16460752, PMID 24549054, PMID 7772607, PMID 14702039, PMID 17974005